Cardiolipin Biosynthesis CL(16:0/18:3(6Z,9Z,12Z)/20:1(11Z)/20:1(11Z)) (SMP0081165, PW082181)

Organism: Arabidopsis thaliana
Category: Metabolite Pathway / Metabolic

Description:
Cardiolipin (CL) is an important component of the inner mitochondrial membrane, and it is essential for the optimal function of numerous enzymes that are involved in mitochondrial energy metabolism (Wikipedia). Cardiolipin biosynthesis occurs mainly in the mitochondria. All membrane-localized enzymes are coloured dark green in the image. First, dihydroxyacetone phosphate (or glycerone phosphate) from glycolysis is used by the chloroplastic enzyme glycerol-3-phosphate dehydrogenase [NAD(+)] to synthesize sn-glycerol 3-phosphate. Second, the mitochondrial enzyme glycerol-3-phosphate acyltransferase esterifies an acyl-group to the sn-1 position of sn-glycerol 3-phosphate to form 1-acyl-sn-glycerol 3-phosphate (lysophosphatidic acid or LPA). Third, the enzyme 1-acyl-sn-glycerol-3-phosphate acyltransferase converts LPA into phosphatidic acid (PA or 1,2-diacyl-sn-glycerol 3-phosphate) by esterifying an acyl-group to the sn-2 position of the glycerol backbone. PA is then transferred to the inner mitochondrial membrane to continue cardiolipin synthesis. Fourth, magnesium-dependent phosphatidate cytidylyltransferase catalyzes the conversion of PA into CDP-diacylglycerol. Fifth, CDP-diacylglycerol--glycerol-3-phosphate 3-phosphatidyltransferase synthesizes phosphatidylglycerophosphate (PGP). Sixth, phosphatidylglycerophosphatase and protein-tyrosine phosphatase dephosphorylates PGP to form phosphatidylglycerol (PG). Last, cardiolipin synthase catalyzes the synthesis of cardiolipin by transferring a phosphatidyl group from a second CDP-diacylglycerol to PG. It requires a divalent metal cation cofactor.

Reactions:
1. NADH + Dihydroxyacetone phosphate + Hydrogen Ion => NAD + Glycerol 3-phosphate; enzyme: Glycerol-3-phosphate dehydrogenase [NAD(+)], chloroplastic (DHAPRD)
2. Palmityl-CoA + Glycerol 3-phosphate => Coenzyme A + LPA(16:0/0:0); enzyme: glycerol-3-phosphate acyltransferase 1 (GPAT1)
3. LPA(16:0/0:0) + gamma-Linolenoyl-CoA => PA(16:0/18:3(6Z,9Z,12Z)) + Coenzyme A; enzyme: 1-acyl-sn-glycerol-3-phosphate acyltransferase 3 (LPAT3)
4. Transport: PA(16:0/18:3(6Z,9Z,12Z)) [Mitochondrial Outer Membrane] => PA(16:0/18:3(6Z,9Z,12Z)) [Mitochondrial Inner Membrane]
5. PA(16:0/18:3(6Z,9Z,12Z)) + Cytidine triphosphate => CDP-DG(16:0/18:3(6Z,9Z,12Z)) + Pyrophosphate; enzyme: Phosphatidate cytidylyltransferase 1 (CDS1); EC 2.7.7.41
6. CDP-DG(16:0/18:3(6Z,9Z,12Z)) + Glycerol 3-phosphate => Cytidine monophosphate + PGP(16:0/18:3(6Z,9Z,12Z)); enzyme: CDP-diacylglycerol--glycerol-3-phosphate 3-phosphatidyltransferase 1, chloroplastic (PGP1); EC 2.7.8.5
7. Water + PGP(16:0/18:3(6Z,9Z,12Z)) => PG(16:0/18:3(6Z,9Z,12Z)) + Phosphate; enzyme: Putative dual specificity protein phosphatase DSP8 (AT2G35680)
8. PG(16:0/18:3(6Z,9Z,12Z)) + CDP-DG(20:1(11Z)/20:1(11Z)) => Cytidine monophosphate + CL(16:0/18:3(6Z,9Z,12Z)/20:1(11Z)/20:1(11Z)); enzyme: Cardiolipin synthase (CMP-forming), mitochondrial (CLS)

Linked pathways:
Glycolysis via Dihydroxyacetone phosphate

Proteins:
Cardiolipin synthase (CMP-forming), mitochondrial (CLS, Q93YW7); Phosphatidate cytidylyltransferase 1 (CDS1, O04928); 1-acyl-sn-glycerol-3-phosphate acyltransferase 3 (LPAT3, Q9SYC8); Putative dual specificity protein phosphatase DSP8 (AT2G35680, Q9ZQP1); glycerol-3-phosphate acyltransferase 1 (GPAT1, Q9SHJ5); CDP-diacylglycerol--glycerol-3-phosphate 3-phosphatidyltransferase 1, chloroplastic (PGP1, O80952); Glycerol-3-phosphate dehydrogenase [NAD(+)] 1, chloroplastic (DHAPRD, Q9SCX9)

Metabolites:
CDP-DG(16:0/18:3(6Z,9Z,12Z)); CDP-DG(20:1(11Z)/20:1(11Z)); CL(16:0/18:3(6Z,9Z,12Z)/20:1(11Z)/20:1(11Z)); Coenzyme A; Cytidine monophosphate; Cytidine triphosphate; Dihydroxyacetone phosphate; Glycerol 3-phosphate; Hydrogen Ion; LPA(16:0/0:0); NAD; NADH; PA(16:0/18:3(6Z,9Z,12Z)); PG(16:0/18:3(6Z,9Z,12Z)); PGP(16:0/18:3(6Z,9Z,12Z)); Palmityl-CoA; Phosphate; Pyrophosphate; Water; gamma-Linolenoyl-CoA

References:
PMID 22409430, PMID 22303259, PMID 9628582, PMID 27862469, PMID 14593172, PMID 12897259, PMID 11130712, PMID 14993207, PMID 9085581, PMID 12068104, PMID 10617197